Phosphatidylcholine biosynthesis PC(12:0/15:0) (PW002806)

Organism: Saccharomyces cerevisiae S288C
Source: YMDB

Reactions of these enzymes among the pathway's metabolites
1. PE(12:0/15:0) + S-Adenosyl-L-methionine => PE-NMe(12:0/15:0) + hydron + S-Adenosylhomocysteine; enzyme: Phosphatidylethanolamine N-methyltransferase (PEM1)
2. PE-NMe(12:0/15:0) + S-Adenosylmethionine => PE-NMe2(12:0/15:0) + S-Adenosylhomocysteine + Hydrogen Ion; enzyme: Methylene-fatty-acyl-phospholipid synthase (OPI3)
3. PE-NMe2(12:0/15:0) + S-Adenosylmethionine => S-Adenosylhomocysteine + Hydrogen Ion + PC(12:0/15:0); enzyme: Methylene-fatty-acyl-phospholipid synthase (OPI3)
4. PE(12:0/15:0) + S-Adenosylmethionine => PE-NMe(12:0/15:0) + Hydrogen Ion + S-Adenosylhomocysteine; enzyme: Phosphatidylethanolamine N-methyltransferase (PEM1)

Proteins
Phosphatidylethanolamine N-methyltransferase (PEM1, YGR157W, P05374); Methylene-fatty-acyl-phospholipid synthase (OPI3, YJR073C, P05375)

Metabolites
S-Adenosylhomocysteine; S-Adenosylmethionine; S-Adenosyl-L-methionine; hydron; PA(16:0/16:1(9Z)); PC(12:0/15:0); PE-NMe2(12:0/15:0); PE-NMe(12:0/15:0); PE(12:0/15:0)